SRR9220156.asm1 (Gibbons-Lab/2021_microbiome_course_data): Glycerophospholipid metabolism (part 2 of 2)
Organism: an organism or community that the file does not name
161 reactions and 29 genes.
The model file names no subsystems; reactions are grouped by the subsystem or pathway that their identifiers have in BiGG, VMH, KEGG or MetaCyc, so a group may be only a fragment of its pathway.

- 2-Acyl-sn-glycero-3-phosphoglycerol (n-C14:1) + H2O -> Glycerophosphoglycerol + H+ + Tetradecenoate (n-C14:1) in the cytosol. Lysophospholipase L2 (2-acylglycerophosphoglycerol, n-C14:1), encoded by k141_123_57. MetaNetX MNXR101192.
- 2-Acyl-sn-glycero-3-phosphoglycerol (n-C16:1) + H2O -> Glycerophosphoglycerol + H+ + Hexadecenoate (n-C16:1) in the cytosol. Lysophospholipase L2 (2-acylglycerophosphoglycerol, n-C16:1), encoded by k141_123_57. MetaNetX MNXR101194.
- H2O + Phosphatidylglycerophosphate (didodecanoyl, n-C12:0) -> Phosphatidylglycerol (didodecanoyl, n-C12:0) + Phosphate in the periplasm. Phosphatidylglycerol phosphate phosphatase (periplasm, n-C14:0) (EC 3.1.3.27), encoded by k141_108_29 or k141_246_24. MetaNetX MNXR102560.
- 2 Phosphatidylglycerol (didodecanoyl, n-C12:0) <-> Cardiolipin (tetradodecanoyl, n-C12:0) + Glycerol in the periplasm. Cardiolipin synthase (periplasmic, n-C12:0), encoded by k141_206_91 or k141_207_99 or k141_78_37. MetaNetX MNXR96781.
- Cardiolipin (tetradodecanoyl, n-C12:0) + H2O -> H+ + 1,2-didodecanoyl-sn-glycerol 3-phosphate + Phosphatidylglycerol (didodecanoyl, n-C12:0) in the periplasm. Cardiolipin hydrolase (periplasm, n-C12:0), no gene assigned. MetaNetX MNXR96774.
- H2O + 1,2-didodecanoyl-sn-glycerol 3-phosphate -> 2-dodecanoyl-sn-glycerol 3-phosphate + Dodecanoate (n-C12:0) in the periplasm. Phospholipase A1 (phosphatidate, n-C12:0) (periplasm) (EC 3.1.1.32), encoded by k141_123_53. MetaNetX MNXR102967.
- H2O + 1,2-didodecanoyl-sn-glycerol 3-phosphate -> 1-dodecanoyl-sn-glycerol 3-phosphate + Dodecanoate (n-C12:0) + H+ in the periplasm. Phospholipase A2 (phosphatidate, n-C12:0) (periplasm) (EC 3.1.1.4), encoded by k141_123_53. MetaNetX MNXR102989.
- 1-dodecanoyl-sn-glycerol 3-phosphate + H2O -> Dodecanoate (n-C12:0) + Glycerol 3-phosphate + H+ in the periplasm. Lysophospholipase L1 (2-acylglycerophosphotidate, n-C12:0) (periplasm) (EC 3.1.1.5), encoded by k141_238_14. MetaNetX MNXR101141.
- H2O + Phosphatidylglycerol (didodecanoyl, n-C12:0) -> 2-Acyl-sn-glycero-3-phosphoglycerol (n-C12:0) + Dodecanoate (n-C12:0) + H+ in the periplasm. Phospholipase A1 (phosphatidylglycerol, n-C12:0) (periplasm), encoded by k141_123_53. MetaNetX MNXR102981.
- H2O + Phosphatidylglycerol (didodecanoyl, n-C12:0) -> 1-Acyl-sn-glycero-3-phosphoglycerol (n-C12:0) + Dodecanoate (n-C12:0) + H+ in the periplasm. Phospholipase A2 (phosphatidylglycerol, n-C12:0) (periplasm), encoded by k141_123_53. MetaNetX MNXR103003.
- 1-Acyl-sn-glycero-3-phosphoglycerol (n-C12:0) + H2O -> Dodecanoate (n-C12:0) + Glycerophosphoglycerol + H+ in the periplasm. Lysophospholipase L1 (2-acylglycerophosphoglycerol, n-C12:0) (periplasm), encoded by k141_238_14. MetaNetX MNXR101155.
- Glycerophosphoglycerol + H2O -> Glycerol 3-phosphate + Glycerol + H+ in the periplasm. Glycerophosphodiester phosphodiesterase (Glycerophosphoglycerol) (EC 3.1.4.46), encoded by k141_110_53. MetaNetX MNXR100413.
- 2 Phosphatidylglycerol (ditetradecanoyl, n-C14:0) <-> Cardiolipin (tetratetradecanoyl, n-C14:0) + Glycerol in the periplasm. Cardiolipin synthase (periplasmic, n-C14:0), encoded by k141_206_91 or k141_207_99 or k141_78_37. MetaNetX MNXR96782.
- Cardiolipin (tetratetradecanoyl, n-C14:0) + H2O -> H+ + 1,2-ditetradecanoyl-sn-glycerol 3-phosphate + Phosphatidylglycerol (ditetradecanoyl, n-C14:0) in the periplasm. Cardiolipin hydrolase (periplasm, n-C14:0), no gene assigned. MetaNetX MNXR96775.
- H2O + 1,2-ditetradecanoyl-sn-glycerol 3-phosphate -> 1,2-Diacyl-sn-glycerol (ditetradecanoyl, n-C14:0) + Phosphate in the periplasm. Phosphatidate phosphatase (periplasmic, n-C14:0), encoded by k141_246_24. MetaNetX MNXR102348.
- H2O + Phosphatidylglycerol (ditetradecanoyl, n-C14:0) -> 2-Acyl-sn-glycero-3-phosphoglycerol (n-C14:0) + H+ + Tetradecanoate (n-C14:0) in the periplasm. Phospholipase A1 (phosphatidylglycerol, n-C14:0) (periplasm), encoded by k141_123_53. MetaNetX MNXR102982.
- 2 Phosphatidylglycerol (ditetradec-7-enoyl, n-C14:1) <-> Cardiolipin (tetratetradec-7-enoyl, n-C14:1) + Glycerol in the periplasm. Cardiolipin synthase (periplasmic, n-C14:1), encoded by k141_206_91 or k141_207_99 or k141_78_37. MetaNetX MNXR96783.
- Cardiolipin (tetratetradec-7-enoyl, n-C14:1) + H2O -> H+ + 1,2-ditetradec-7-enoyl-sn-glycerol 3-phosphate + Phosphatidylglycerol (ditetradec-7-enoyl, n-C14:1) in the periplasm. Cardiolipin hydrolase (periplasm, n-C14:1), no gene assigned. MetaNetX MNXR96776.
- H2O + 1,2-ditetradec-7-enoyl-sn-glycerol 3-phosphate -> 2-tetradec-7-enoyl-sn-glycerol 3-phosphate + Tetradecenoate (n-C14:1) in the periplasm. Phospholipase A1 (phosphatidate, n-C14:1) (periplasm) (EC 3.1.1.32), encoded by k141_123_53. MetaNetX MNXR102969.
- H2O + 1,2-ditetradec-7-enoyl-sn-glycerol 3-phosphate -> 1-tetradec-7-enoyl-sn-glycerol 3-phosphate + H+ + Tetradecenoate (n-C14:1) in the periplasm. Phospholipase A2 (phosphatidate, n-C14:1) (periplasm) (EC 3.1.1.4), encoded by k141_123_53. MetaNetX MNXR102991.
- 1-tetradec-7-enoyl-sn-glycerol 3-phosphate + H2O -> Glycerol 3-phosphate + H+ + Tetradecenoate (n-C14:1) in the periplasm. Lysophospholipase L1 (2-acylglycerophosphotidate, n-C14:1) (periplasm) (EC 3.1.1.5), encoded by k141_238_14. MetaNetX MNXR101143.
- H2O + Phosphatidylglycerol (ditetradec-7-enoyl, n-C14:1) -> 2-Acyl-sn-glycero-3-phosphoglycerol (n-C14:1) + H+ + Tetradecenoate (n-C14:1) in the periplasm. Phospholipase A1 (phosphatidylglycerol, n-C14:1) (periplasm), encoded by k141_123_53. MetaNetX MNXR102983.
- H2O + Phosphatidylglycerol (ditetradec-7-enoyl, n-C14:1) -> 1-Acyl-sn-glycero-3-phosphoglycerol (n-C14:1) + H+ + Tetradecenoate (n-C14:1) in the periplasm. Phospholipase A2 (phosphatidylglycerol, n-C14:1) (periplasm), encoded by k141_123_53. MetaNetX MNXR103005.
- 1-Acyl-sn-glycero-3-phosphoglycerol (n-C14:1) + H2O -> Glycerophosphoglycerol + H+ + Tetradecenoate (n-C14:1) in the periplasm. Lysophospholipase L1 (2-acylglycerophosphoglycerol, n-C14:1) (periplasm), encoded by k141_238_14. MetaNetX MNXR101157.
- 2 Phosphatidylglycerol (dihexadecanoyl, n-C16:0) <-> Cardiolipin (tetrahexadecanoyl, n-C16:0) + Glycerol in the periplasm. Cardiolipin synthase (periplasmic, n-C16:0), encoded by k141_206_91 or k141_207_99 or k141_78_37. MetaNetX MNXR96784.
- Cardiolipin (tetrahexadecanoyl, n-C16:0) + H2O -> H+ + 1,2-dihexadecanoyl-sn-glycerol 3-phosphate + Phosphatidylglycerol (dihexadecanoyl, n-C16:0) in the periplasm. Cardiolipin hydrolase (periplasm, n-C16:0), no gene assigned. MetaNetX MNXR96777.
- H2O + 1,2-dihexadecanoyl-sn-glycerol 3-phosphate -> 1,2-Diacyl-sn-glycerol (dihexadecanoyl, n-C16:0) + Phosphate in the periplasm. Phosphatidate phosphatase (periplasmic, n-C16:0) (EC 3.1.3.4), encoded by k141_246_24. MetaNetX MNXR102350.
- H2O + Phosphatidylglycerol (dihexadecanoyl, n-C16:0) -> 2-Acyl-sn-glycero-3-phosphoglycerol (n-C16:0) + H+ + Hexadecanoate (n-C16:0) in the periplasm. Phospholipase A1 (phosphatidylglycerol, n-C16:0) (periplasm), encoded by k141_123_53. MetaNetX MNXR102984.
- 2 Phosphatidylglycerol (dihexadec-9-enoyl, n-C16:1) <-> Cardiolipin (tetrahexadec-9-enoyl, n-C16:1) + Glycerol in the periplasm. Cardiolipin synthase (periplasmic, n-C16:1), encoded by k141_206_91 or k141_207_99 or k141_78_37. MetaNetX MNXR96786.
- Cardiolipin (tetrahexadec-9-enoyl, n-C16:1) + H2O -> H+ + 1,2-dihexadec-9-enoyl-sn-glycerol 3-phosphate + Phosphatidylglycerol (dihexadec-9-enoyl, n-C16:1) in the periplasm. Cardiolipin hydrolase (periplasm, n-C16:1), no gene assigned. MetaNetX MNXR96778.
- H2O + 1,2-dihexadec-9-enoyl-sn-glycerol 3-phosphate -> 2-hexadec-9-enoyl-sn-glycerol 3-phosphate + Hexadecenoate (n-C16:1) in the periplasm. Phospholipase A1 (phosphatidate, n-C16:1) (periplasm), encoded by k141_123_53. MetaNetX MNXR102971.
- H2O + 1,2-dihexadec-9-enoyl-sn-glycerol 3-phosphate -> 1-hexadec-9-enoyl-sn-glycerol 3-phosphate + H+ + Hexadecenoate (n-C16:1) in the periplasm. Phospholipase A2 (phosphatidate, n-C16:1) (periplasm), encoded by k141_123_53. MetaNetX MNXR102993.
- 1-hexadec-9-enoyl-sn-glycerol 3-phosphate + H2O -> Glycerol 3-phosphate + H+ + Hexadecenoate (n-C16:1) in the periplasm. Lysophospholipase L1 (2-acylglycerophosphotidate, n-C16:1) (periplasm), encoded by k141_238_14. MetaNetX MNXR101145.
- H2O + Phosphatidylglycerol (dihexadec-9-enoyl, n-C16:1) -> 2-Acyl-sn-glycero-3-phosphoglycerol (n-C16:1) + H+ + Hexadecenoate (n-C16:1) in the periplasm. Phospholipase A1 (phosphatidylglycerol, n-C16:1) (periplasm), encoded by k141_123_53. MetaNetX MNXR102985.
- H2O + Phosphatidylglycerol (dihexadec-9-enoyl, n-C16:1) -> 1-Acyl-sn-glycero-3-phosphoglycerol (n-C16:1) + H+ + Hexadecenoate (n-C16:1) in the periplasm. Phospholipase A2 (phosphatidylglycerol, n-C16:1) (periplasm), encoded by k141_123_53. MetaNetX MNXR103007.
- 1-Acyl-sn-glycero-3-phosphoglycerol (n-C16:1) + H2O -> Glycerophosphoglycerol + H+ + Hexadecenoate (n-C16:1) in the periplasm. Lysophospholipase L1 (2-acylglycerophosphoglycerol, n-C16:1) (periplasm), encoded by k141_238_14. MetaNetX MNXR101159.
- 2 Phosphatidylglycerol (dioctadecanoyl, n-C18:0) <-> Cardiolipin (tetraoctadecanoyl, n-C18:0) + Glycerol in the periplasm. Cardiolipin synthase (periplasmic, n-C18:0), encoded by k141_206_91 or k141_207_99 or k141_78_37. MetaNetX MNXR96787.
- Cardiolipin (tetraoctadecanoyl, n-C18:0) + H2O -> H+ + 1,2-dioctadecanoyl-sn-glycerol 3-phosphate + Phosphatidylglycerol (dioctadecanoyl, n-C18:0) in the periplasm. Cardiolipin hydrolase (periplasm, n-C18:0), no gene assigned. MetaNetX MNXR96779.
- H2O + 1,2-dioctadecanoyl-sn-glycerol 3-phosphate -> 1,2-Diacyl-sn-glycerol (dioctadecanoyl, n-C18:0) + Phosphate in the periplasm. Phosphatidate phosphatase (periplasmic, n-C18:0), encoded by k141_246_24. MetaNetX MNXR102354.
- H2O + Phosphatidylglycerol (dioctadecanoyl, n-C18:0) -> 2-Acyl-sn-glycero-3-phosphoglycerol (n-C18:0) + H+ + Octadecanoate (n-C18:0) in the periplasm. Phospholipase A1 (phosphatidylglycerol, n-C18:0) (periplasm), encoded by k141_123_53. MetaNetX MNXR102986.
- 2 Phosphatidylglycerol (dioctadec-11-enoyl, n-C18:1) <-> Cardiolipin (tetraoctadec-11-enoyl, n-C18:1) + Glycerol in the periplasm. Cardiolipin synthase (periplasmic, n-C18:1), encoded by k141_206_91 or k141_207_99 or k141_78_37. MetaNetX MNXR96788.
- Cardiolipin (tetraoctadec-11-enoyl, n-C18:1) + H2O -> H+ + 1,2-dioctadec-11-enoyl-sn-glycerol 3-phosphate + Phosphatidylglycerol (dioctadec-11-enoyl, n-C18:1) in the periplasm. Cardiolipin hydrolase (periplasm, n-C18:1), no gene assigned. MetaNetX MNXR96780.
- H2O + 1,2-dioctadec-11-enoyl-sn-glycerol 3-phosphate -> 1,2-Diacyl-sn-glycerol (dioctadec-11-enoyl, n-C18:1) + Phosphate in the periplasm. Phosphatidate phosphatase (periplasmic, n-C18:1), encoded by k141_246_24. MetaNetX MNXR102356.
- H2O + Phosphatidylglycerol (dioctadec-11-enoyl, n-C18:1) -> 2-Acyl-sn-glycero-3-phosphoglycerol (n-C18:1) + H+ + Octadecenoate (n-C18:1) in the periplasm. Phospholipase A1 (phosphatidylglycerol, n-C18:1) (periplasm), encoded by k141_123_53. MetaNetX MNXR102987.
- H2O + Phosphatidylglycerophosphate (ditetradecanoyl, n-C14:0) -> Phosphatidylglycerol (ditetradecanoyl, n-C14:0) + Phosphate in the periplasm. Phosphatidylglycerol phosphate phosphatase (periplasm, n-C14:0), encoded by k141_108_29 or k141_246_24. MetaNetX MNXR102561.
- H2O + Phosphatidylglycerophosphate (ditetradec-7-enoyl, n-C14:1) -> Phosphatidylglycerol (ditetradec-7-enoyl, n-C14:1) + Phosphate in the periplasm. Phosphatidylglycerol phosphate phosphatase (periplasm, n-C14:1), encoded by k141_108_29 or k141_246_24. MetaNetX MNXR102562.
- H2O + Phosphatidylglycerophosphate (dihexadecanoyl, n-C16:0) -> Phosphatidylglycerol (dihexadecanoyl, n-C16:0) + Phosphate in the periplasm. Phosphatidylglycerol phosphate phosphatase (periplasm, n-C16:0) (EC 3.1.3.27), encoded by k141_108_29 or k141_246_24. MetaNetX MNXR102563.
- H2O + Phosphatidylglycerophosphate (dihexadec-9-enoyl, n-C16:1) -> Phosphatidylglycerol (dihexadec-9-enoyl, n-C16:1) + Phosphate in the periplasm. Phosphatidylglycerol phosphate phosphatase (periplasm, n-C16:1) (EC 3.1.3.27), encoded by k141_108_29 or k141_246_24. MetaNetX MNXR102565.
- H2O + Phosphatidylglycerophosphate (dioctadecanoyl, n-C18:0) -> Phosphatidylglycerol (dioctadecanoyl, n-C18:0) + Phosphate in the periplasm. Phosphatidylglycerol phosphate phosphatase (periplasm, n-C18:0) (EC 3.1.3.27), encoded by k141_108_29 or k141_246_24. MetaNetX MNXR102566.
- H2O + Phosphatidylglycerophosphate (dioctadec-11-enoyl, n-C18:1) -> Phosphatidylglycerol (dioctadec-11-enoyl, n-C18:1) + Phosphate in the periplasm. Phosphatidylglycerol phosphate phosphatase (periplasm, n-C18:1) (EC 3.1.3.27), encoded by k141_108_29 or k141_246_24. MetaNetX MNXR102567.
- H2O + Phosphatidylethanolamine (didodecanoyl, n-C12:0) -> 2-Acyl-sn-glycero-3-phosphoethanolamine (n-C12:0) + Dodecanoate (n-C12:0) + H+ in the periplasm. Phospholipase A1 (phosphatidylethanolamine, n-C12:0) (periplasm), encoded by k141_123_53. MetaNetX MNXR102974.
- H2O + Phosphatidylethanolamine (ditetradecanoyl, n-C14:0) -> 2-Acyl-sn-glycero-3-phosphoethanolamine (n-C14:0) + H+ + Tetradecanoate (n-C14:0) in the periplasm. Phospholipase A1 (phosphatidylethanolamine, n-C14:0) (periplasm), encoded by k141_123_53. MetaNetX MNXR102975.
- H2O + Phosphatidylethanolamine (ditetradec-7-enoyl, n-C14:1) -> 2-Acyl-sn-glycero-3-phosphoethanolamine (n-C14:1) + H+ + Tetradecenoate (n-C14:1) in the periplasm. Phospholipase A1 (phosphatidylethanolamine, n-C14:1) (periplasm), encoded by k141_123_53. MetaNetX MNXR102976.
- H2O + Phosphatidylethanolamine (dihexadecanoyl, n-C16:0) -> 2-Acyl-sn-glycero-3-phosphoethanolamine (n-C16:0) + H+ + Hexadecanoate (n-C16:0) in the periplasm. Phospholipase A1 (phosphatidylethanolamine, n-C16:0) (periplasm) (EC 3.1.1.32), encoded by k141_123_53. MetaNetX MNXR102977.
- H2O + Phosphatidylethanolamine (dihexadec-9enoyl, n-C16:1) -> 2-Acyl-sn-glycero-3-phosphoethanolamine (n-C16:1) + H+ + Hexadecenoate (n-C16:1) in the periplasm. Phospholipase A1 (phosphatidylethanolamine, n-C16:1) (periplasm), encoded by k141_123_53. MetaNetX MNXR102978.
- H2O + Phosphatidylethanolamine (dioctadecanoyl, n-C18:0) -> 2-Acyl-sn-glycero-3-phosphoethanolamine (n-C18:0) + H+ + Octadecanoate (n-C18:0) in the periplasm. Phospholipase A1 (phosphatidylethanolamine, n-C18:0) (periplasm) (EC 3.1.1.32), encoded by k141_123_53. MetaNetX MNXR102979.
- H2O + Phosphatidylethanolamine (dioctadec-11-enoyl, n-C18:1) -> 2-Acyl-sn-glycero-3-phosphoethanolamine (n-C18:1) + H+ + Octadecenoate (n-C18:1) in the periplasm. Phospholipase A1 (phosphatidylethanolamine, n-C18:1) (periplasm), encoded by k141_123_53. MetaNetX MNXR102980.
- H2O + Phosphatidylethanolamine (didodecanoyl, n-C12:0) -> 1-Acyl-sn-glycero-3-phosphoethanolamine (n-C12:0) + Dodecanoate (n-C12:0) + H+ in the periplasm. Phospholipase A2 (phosphatidylethanolamine, n-C12:0) (periplasm), encoded by k141_123_53. MetaNetX MNXR102996.
- 1-Acyl-sn-glycero-3-phosphoethanolamine (n-C12:0) + H2O -> Dodecanoate (n-C12:0) + Sn-Glycero-3-phosphoethanolamine + H+ in the periplasm. Lysophospholipase L1 (2-acylglycerophosphoethanolamine, n-C12:0) (periplasm), encoded by k141_238_14. MetaNetX MNXR101148.
- Sn-Glycero-3-phosphoethanolamine + H2O -> Ethanolamine + Glycerol 3-phosphate + H+ in the periplasm. Glycerophosphodiester phosphodiesterase (Glycerophosphoethanolamine) (EC 3.1.4.2, 3.1.4.46), encoded by k141_110_53. Rhea 29319, 29320; KEGG R01470; MetaNetX MNXR100411.
- H2O + Phosphatidylethanolamine (ditetradec-7-enoyl, n-C14:1) -> 1-Acyl-sn-glycero-3-phosphoethanolamine (n-C14:1) + H+ + Tetradecenoate (n-C14:1) in the periplasm. Phospholipase A2 (phosphatidylethanolamine, n-C14:1) (periplasm), encoded by k141_123_53. MetaNetX MNXR102998.
- 1-Acyl-sn-glycero-3-phosphoethanolamine (n-C14:1) + H2O -> Sn-Glycero-3-phosphoethanolamine + H+ + Tetradecenoate (n-C14:1) in the periplasm. Lysophospholipase L1 (2-acylglycerophosphoethanolamine, n-C14:1) (periplasm), encoded by k141_238_14. MetaNetX MNXR101150.
- H2O + Phosphatidylethanolamine (dihexadec-9enoyl, n-C16:1) -> 1-Acyl-sn-glycero-3-phosphoethanolamine (n-C16:1) + H+ + Hexadecenoate (n-C16:1) in the periplasm. Phospholipase A2 (phosphatidylethanolamine, n-C16:1) (periplasm), encoded by k141_123_53. MetaNetX MNXR103000.
- 1-Acyl-sn-glycero-3-phosphoethanolamine (n-C16:1) + H2O -> Sn-Glycero-3-phosphoethanolamine + H+ + Hexadecenoate (n-C16:1) in the periplasm. Lysophospholipase L1 (2-acylglycerophosphoethanolamine, n-C16:1) (periplasm), encoded by k141_238_14. MetaNetX MNXR101152.
- CDP-1,2-ditetradecanoylglycerol + H2O -> CMP + 2 H+ + 1,2-ditetradecanoyl-sn-glycerol 3-phosphate in the cytosol. CDP-Diacylglycerol pyrophostatase (n-C14:0) (EC 3.6.1.26), encoded by k141_9_20. MetaNetX MNXR96501.
- CTP + H+ + 1,2-ditetradecanoyl-sn-glycerol 3-phosphate -> CDP-1,2-ditetradecanoylglycerol + Diphosphate in the cytosol. CDP-diacylglycerol synthetase (n-C14:0) (EC 2.7.7.41), encoded by k141_120_3 or k141_30_40. MetaNetX MNXR97155.
- H2O + 1,2-ditetradecanoyl-sn-glycerol 3-phosphate -> 1,2-Diacyl-sn-glycerol (ditetradecanoyl, n-C14:0) + Phosphate in the cytosol. Phosphatidate phosphatase (n-C14:0), encoded by k141_246_24. MetaNetX MNXR102348.
- 1,2-Diacyl-sn-glycerol (ditetradecanoyl, n-C14:0) + ATP -> ADP + H+ + 1,2-ditetradecanoyl-sn-glycerol 3-phosphate in the cytosol. Diacylglycerol kinase (n-C14:0), encoded by k141_218_18. MetaNetX MNXR97092.
- CDP-1,2-dihexadecanoylglycerol + H2O -> CMP + 2 H+ + 1,2-dihexadecanoyl-sn-glycerol 3-phosphate in the cytosol. CDP-Diacylglycerol pyrophostatase (n-C16:0) (EC 3.6.1.26), encoded by k141_9_20. MetaNetX MNXR96503.
- CTP + H+ + 1,2-dihexadecanoyl-sn-glycerol 3-phosphate -> CDP-1,2-dihexadecanoylglycerol + Diphosphate in the cytosol. CDP-diacylglycerol synthetase (n-C16:0) (EC 2.7.7.41), encoded by k141_120_3 or k141_30_40. MetaNetX MNXR97157.
- H2O + 1,2-dihexadecanoyl-sn-glycerol 3-phosphate -> 1,2-Diacyl-sn-glycerol (dihexadecanoyl, n-C16:0) + Phosphate in the cytosol. Phosphatidate phosphatase (n-C16:0) (EC 3.1.3.4), encoded by k141_246_24. MetaNetX MNXR102350.
- 1,2-Diacyl-sn-glycerol (dihexadecanoyl, n-C16:0) + ATP -> ADP + H+ + 1,2-dihexadecanoyl-sn-glycerol 3-phosphate in the cytosol. Diacylglycerol kinase (n-C16:0) (EC 2.7.1.107), encoded by k141_189_5 or k141_218_18. MetaNetX MNXR97094.
- CDP-1,2-dioctadecanoylglycerol + H2O -> CMP + 2 H+ + 1,2-dioctadecanoyl-sn-glycerol 3-phosphate in the cytosol. CDP-Diacylglycerol pyrophostatase (n-C18:0) (EC 3.6.1.26), encoded by k141_9_20. MetaNetX MNXR96506.
- CTP + H+ + 1,2-dioctadecanoyl-sn-glycerol 3-phosphate -> CDP-1,2-dioctadecanoylglycerol + Diphosphate in the cytosol. CDP-diacylglycerol synthetase (n-C18:0) (EC 2.7.7.41), encoded by k141_120_3 or k141_30_40. MetaNetX MNXR97160.
- H2O + 1,2-dioctadecanoyl-sn-glycerol 3-phosphate -> 1,2-Diacyl-sn-glycerol (dioctadecanoyl, n-C18:0) + Phosphate in the cytosol. Phosphatidate phosphatase (n-C18:0), encoded by k141_246_24. MetaNetX MNXR102354.
- 1,2-Diacyl-sn-glycerol (dioctadecanoyl, n-C18:0) + ATP -> ADP + H+ + 1,2-dioctadecanoyl-sn-glycerol 3-phosphate in the cytosol. Diacylglycerol kinase (n-C18:0), encoded by k141_218_18. MetaNetX MNXR97098.
- CDP-1,2-dioctadec-11-enoylglycerol + H2O -> CMP + 2 H+ + 1,2-dioctadec-11-enoyl-sn-glycerol 3-phosphate in the cytosol. CDP-Diacylglycerol pyrophostatase (n-C18:1) (EC 3.6.1.26), encoded by k141_9_20. MetaNetX MNXR96507.
- CTP + H+ + 1,2-dioctadec-11-enoyl-sn-glycerol 3-phosphate -> CDP-1,2-dioctadec-11-enoylglycerol + Diphosphate in the cytosol. CDP-diacylglycerol synthetase (n-C18:1) (EC 2.7.7.41), encoded by k141_120_3 or k141_30_40. MetaNetX MNXR97161.
- H2O + 1,2-dioctadec-11-enoyl-sn-glycerol 3-phosphate -> 1,2-Diacyl-sn-glycerol (dioctadec-11-enoyl, n-C18:1) + Phosphate in the cytosol. Phosphatidate phosphatase (n-C18:1), encoded by k141_246_24. MetaNetX MNXR102356.
- 1,2-Diacyl-sn-glycerol (dioctadec-11-enoyl, n-C18:1) + ATP -> ADP + H+ + 1,2-dioctadec-11-enoyl-sn-glycerol 3-phosphate in the cytosol. Diacylglycerol kinase (n-C18:1), encoded by k141_218_18. MetaNetX MNXR97100.